# Cardiolipin Biosynthesis CL(10:0/16:0/17:0/22:0) (SMP0178156)

Organism: Homo sapiens
Category: Metabolite Pathway / Metabolic

## Summary
Cardiolipin (CL) is an important component of the inner mitochondrial membrane where it constitutes about 20% of the total lipid composition. It is essential for the optimal function of numerous enzymes that are involved in mitochondrial energy metabolism (Wikipedia). Cardiolipin biosynthesis occurs mainly in the mitochondria, but there also exists an alternative synthesis route for CDP-diacylglycerol that takes place in the endoplasmic reticulum. This second route may supplement this pathway. All membrane-localized enzymes are coloured dark green in the image. First, dihydroxyacetone phosphate (or glycerone phosphate) from glycolysis is used by the cytosolic enzyme glycerol-3-phosphate dehydrogenase [NAD(+)] to synthesize sn-glycerol 3-phosphate. Second, the mitochondrial outer membrane enzyme glycerol-3-phosphate acyltransferase esterifies an acyl-group to the sn-1 position of sn-glycerol 3-phosphate to form 1-acyl-sn-glycerol 3-phosphate (lysophosphatidic acid or LPA). Third, the enzyme 1-acyl-sn-glycerol-3-phosphate acyltransferase converts LPA into phosphatidic acid (PA or 1,2-diacyl-sn-glycerol 3-phosphate) by esterifying an acyl-group to the sn-2 position of the glycerol backbone. PA is then transferred to the inner mitochondrial membrane to continue cardiolipin synthesis. Fourth, magnesium-dependent phosphatidate cytidylyltransferase catalyzes the conversion of PA into CDP-diacylglycerol. Fifth, CDP-diacylglycerol--glycerol-3-phosphate 3-phosphatidyltransferase synthesizes phosphatidylglycerophosphate (PGP). Sixth, phosphatidylglycerophosphatase and protein-tyrosine phosphatase dephosphorylates PGP to form phosphatidylglycerol (PG). Last, cardiolipin synthase catalyzes the synthesis of cardiolipin by transferring a phosphatidyl group from a second CDP-diacylglycerol to PG. It requires a divalent metal cation cofactor.

## References
PMID 16678169, PMID 21173190, PMID 22409430, PMID 16460752, PMID 24549054, PMID 7772607, PMID 14702039, PMID 17974005